modelSbo (franciscozorrilla/Chalmers-iGEM2018): Fatty acid metabolism
Organism: an organism or community that the file does not name
106 reactions and 24 genes.

- 3-oxooctadecanoyl-CoA + coenzyme A → acetyl-CoA + palmitoyl-CoA in the peroxisome. acetyl-CoA C-acyltransferase (palmitoyl-CoA) (EC 2.3.1.16), encoded by KQC43355.1. Included by getModelFromHomology
- oxygen + palmitoyl-CoA → hexadec-2-enoyl-CoA + hydrogen peroxide in the peroxisome. acyl-CoA oxidase (hexadecanoyl-CoA) (EC 1.3.3.6), encoded by KQC44054.1. Included by getModelFromHomology
- ATP + coenzyme A + palmitate ⇌ AMP + diphosphate + palmitoyl-CoA in the peroxisome. fatty-acid--CoA ligase (hexadecanoate) (EC 6.2.1.3), encoded by KQC44326.1. Included by getModelFromHomology
- 3-oxohexacosanoyl-CoA + coenzyme A → acetyl-CoA + tetracosanoyl-CoA in the peroxisome. acetyl-CoA C-acyltransferase (tetracosanoyl-CoA) (EC 2.3.1.16), encoded by KQC43355.1. Included by getModelFromHomology
- oxygen + tetracosanoyl-CoA → hydrogen peroxide + trans-tetracos-2-enoyl-CoA in the peroxisome. acyl-CoA oxidase (tetracosanoyl-CoA) (EC 1.3.3.6), encoded by KQC44054.1. Included by getModelFromHomology
- 3-oxopalmitoyl-CoA + coenzyme A → acetyl-CoA + myristoyl-CoA in the peroxisome. acetyl-CoA C-acyltransferase (myristoyl-CoA) (EC 2.3.1.16), encoded by KQC43355.1. Included by getModelFromHomology
- myristoyl-CoA + oxygen → hydrogen peroxide + trans-tetradec-2-enoyl-CoA in the peroxisome. acyl-CoA oxidase (tetradecanoyl-CoA) (EC 1.3.3.6), encoded by KQC44054.1. Included by getModelFromHomology
- ATP + coenzyme A + myristate ⇌ AMP + diphosphate + myristoyl-CoA in the peroxisome. fatty-acid--CoA ligase (tetradecanoate) (EC 6.2.1.3), encoded by KQC44326.1. Included by getModelFromHomology
- 2 acetyl-CoA → acetoacetyl-CoA + coenzyme A in the cytoplasm. acetyl-CoA C-acetyltransferase (EC 2.3.1.9), encoded by KQC40596.1. Included by getModelFromHomology
- 2 acetyl-CoA → acetoacetyl-CoA + coenzyme A in the mitochondrion. acetyl-CoA C-acetyltransferase (EC 2.3.1.9), encoded by KQC40596.1. Included by getModelFromHomology
- 3-oxotetradecanoyl-CoA + coenzyme A → acetyl-CoA + lauroyl-CoA in the peroxisome. acetyl-CoA C-acyltransferase (lauroyl-CoA) (EC 2.3.1.16), encoded by KQC43355.1. Included by getModelFromHomology
- lauroyl-CoA + oxygen → hydrogen peroxide + trans-dodec-2-enoyl-CoA in the peroxisome. acyl-CoA oxidase (dodecanoyl-CoA) (EC 1.3.3.6), encoded by KQC44054.1. Included by getModelFromHomology
- ATP + coenzyme A + laurate ⇌ AMP + diphosphate + lauroyl-CoA in the peroxisome. fatty-acid--CoA ligase (dodecanoate) (EC 6.2.1.3), encoded by KQC44326.1. Included by getModelFromHomology
- 3-oxodecanoyl-CoA + coenzyme A → acetyl-CoA + octanoyl-CoA in the peroxisome. acetyl-CoA C-acyltransferase (octanoyl-CoA) (EC 2.3.1.16), encoded by KQC43355.1. Included by getModelFromHomology
- ATP + coenzyme A + octanoate ⇌ AMP + diphosphate + octanoyl-CoA in the peroxisome. fatty-acid--CoA ligase (octanoate) (EC 6.2.1.3), encoded by KQC44326.1. Included by getModelFromHomology
- octanoyl-CoA + oxygen → hydrogen peroxide + trans-oct-2-enoyl-CoA in the peroxisome. acyl-CoA oxidase (octanoyl-CoA) (EC 1.3.3.6), encoded by KQC44054.1. Included by getModelFromHomology
- 3-oxolauroyl-CoA + coenzyme A → acetyl-CoA + decanoyl-CoA in the peroxisome. acetyl-CoA C-acyltransferase (decanoyl-CoA) (EC 2.3.1.16), encoded by KQC43355.1. Included by getModelFromHomology
- decanoyl-CoA + oxygen → hydrogen peroxide + trans-dec-2-enoyl-CoA in the peroxisome. acyl-CoA oxidase (decanoyl-CoA) (EC 1.3.3.6), encoded by KQC44054.1. Included by getModelFromHomology
- ATP + coenzyme A + decanoate ⇌ AMP + decanoyl-CoA + diphosphate in the peroxisome. fatty-acid--CoA ligase (decanoate) (EC 6.2.1.3), encoded by KQC44326.1. Included by getModelFromHomology
- acetyl-CoA + ATP + bicarbonate → ADP + H+ + malonyl-CoA + phosphate in the mitochondrion. acetyl-Coa carboxylase (EC 6.3.4.14, 6.4.1.2), encoded by KQC41338.1 or KQC41957.1. Included by getModelFromHomology
- malonyl-CoA + ACP1 ⇌ carboxyacetyl-ACP + coenzyme A in the mitochondrion. malonyl-CoA-ACP transacylase (EC 2.3.1.39), encoded by KQC42800.1 and KQC40945.1. Included by getModelFromHomology
- acetyl-ACP + carboxyacetyl-ACP + H+ → carbon dioxide + ACP1 + acetoacetyl-ACP in the mitochondrion. B-ketoacyl-ACP synthase (acetoacetyl-ACP) (EC 2.3.1.41), encoded by KQC44375.1 and KQC42800.1. Included by getModelFromHomology
- H+ + NADPH + acetoacetyl-ACP → NADP(+) + 3-hydroxybutanoyl-ACP in the mitochondrion. 3-oxoacyl-ACP reductase (3-hydroxybutanoyl-ACP) (EC 1.1.1.100), encoded by KQC42680.1. Included by getModelFromHomology
- carboxyacetyl-ACP + H+ + butanoyl-ACP → carbon dioxide + ACP1 + 3-oxo-hexanoyl-ACP in the mitochondrion. B-ketoacyl-ACP synthase (3-oxo-hexanoyl-ACP) (EC 2.3.1.41), encoded by KQC44375.1 and KQC42800.1. Included by getModelFromHomology
- H+ + NADPH + 3-oxo-hexanoyl-ACP → NADP(+) + 3-hydroxyhexanoyl-ACP in the mitochondrion. 3-oxoacyl-ACP reductase (3-hydroxyhexanoyl-ACP) (EC 1.1.1.100), encoded by KQC42680.1. Included by getModelFromHomology
- carboxyacetyl-ACP + H+ + hexanoyl-ACP → carbon dioxide + ACP1 + 3-oxo-octanoyl-ACP in the mitochondrion. B-ketoacyl-ACP synthase (3-oxo-octanoyl-ACP) (EC 2.3.1.41), encoded by KQC44375.1 and KQC42800.1. Included by getModelFromHomology
- H+ + NADPH + 3-oxo-octanoyl-ACP → NADP(+) + 3-hydroxyoctanoyl-ACP in the mitochondrion. 3-oxoacyl-ACP reductase (3-hydroxyoctanoyl-ACP) (EC 1.1.1.100), encoded by KQC42680.1. Included by getModelFromHomology
- acetyl-CoA + ATP + bicarbonate → ADP + H+ + malonyl-CoA + phosphate in the cytoplasm. acetyl-CoA carboxylase, reaction (EC 6.3.4.14), encoded by (KQC45092.1 and KQC41338.1) or KQC41957.1. Included by getModelFromHomology
- acetyl-CoA + 21 H+ + 7 malonyl-CoA + 14 NADPH → 7 carbon dioxide + 7 coenzyme A + 7 H2O + 14 NADP(+) + palmitoyl-CoA in the cytoplasm. fatty-acyl-CoA synthase (n-C16:0CoA) (EC 2.3.1.86), encoded by KQC42790.1 and KQC40410.1. Included by getModelFromHomology
- acetyl-CoA + 24 H+ + 8 malonyl-CoA + 16 NADPH → 8 carbon dioxide + 8 coenzyme A + 8 H2O + 16 NADP(+) + stearoyl-CoA in the cytoplasm. fatty-acyl-CoA synthase (n-C18:0CoA) (EC 2.3.1.86), encoded by KQC42790.1 and KQC40410.1. Included by getModelFromHomology
- hexacosanoyl-CoA + oxygen → hydrogen peroxide + trans-hexacos-2-enoyl-CoA in the peroxisome. acyl-CoA oxidase (hexacosanoyl-CoA) (EC 1.3.3.6), encoded by KQC44054.1. Included by getModelFromHomology
- H+ + NADPH + trans-but-2-enoyl-ACP → NADP(+) + butanoyl-ACP in the mitochondrion. enoyl-ACP reductase (butanoyl-ACP) (EC 1.3.1.104), encoded by KQC45444.1. Included by getModelFromHomology
- H+ + NADPH + trans-hex-2-enoyl-ACP → NADP(+) + hexanoyl-ACP in the mitochondrion. enoyl-ACP reductase (hexanoyl-ACP) (EC 1.3.1.104), encoded by KQC45444.1. Included by getModelFromHomology
- H+ + NADPH + trans-oct-2-enoyl-ACP → NADP(+) + octanoyl-ACP in the mitochondrion. enoyl-ACP reductase (octanoyl-ACP) (EC 1.3.1.104), encoded by KQC45444.1. Included by getModelFromHomology
- coenzyme A + ATP + laurate ⇌ lauroyl-CoA + AMP + diphosphate in the endoplasmic reticulum membrane. fatty-acid--CoA ligase (dodecanoate), ER membrane (EC 6.2.1.3), encoded by KQC40859.1 or KQC41996.1 or KQC43218.1. Included by getModelFromHomology
- lauroyl-CoA + malonyl-CoA + H+ → carbon dioxide + coenzyme A + 3-oxotetradecanoyl-CoA in the endoplasmic reticulum membrane. elongase I (3-oxotetradecanoyl-CoA) (EC 2.3.1.199), encoded by KQC42449.1 or KQC43145.1 or KQC45241.1. Included by getModelFromHomology
- H+ + 3-oxotetradecanoyl-CoA + NADPH → NADP(+) + (S)-3-hydroxytetradecanoyl-CoA in the endoplasmic reticulum membrane. B-ketoacyl-CoA reductase ((S)-3-hydroxytetradecanoyl-CoA) (EC 1.1.1.330), encoded by KQC45565.1. Included by getModelFromHomology
- (S)-3-hydroxytetradecanoyl-CoA ⇌ H2O + trans-tetradec-2-enoyl-CoA in the endoplasmic reticulum membrane. B-hydroxyacyl-CoA dehydratase (trans-tetradec-2-enoyl-CoA) (EC 4.2.1.134), encoded by KQC43059.1. Included by getModelFromHomology
- H+ + NADPH + trans-tetradec-2-enoyl-CoA → myristoyl-CoA + NADP(+) in the endoplasmic reticulum membrane. trans-2-enoyl-CoA reductase (n-C14:0CoA) (EC 1.3.1.93), encoded by KQC44979.1. Included by getModelFromHomology
- malonyl-CoA + H+ + myristoyl-CoA → carbon dioxide + coenzyme A + 3-oxopalmitoyl-CoA in the endoplasmic reticulum membrane. elongase I (3-oxopalmitoyl-CoA) (EC 2.3.1.199), encoded by KQC42449.1 or KQC43145.1 or KQC45241.1. Included by getModelFromHomology
- H+ + 3-oxopalmitoyl-CoA + NADPH → NADP(+) + (S)-3-hydroxypalmitoyl-CoA in the endoplasmic reticulum membrane. B-ketoacyl-CoA reductase ((S)-3-hydroxypalmitoyl-CoA) (EC 1.1.1.330), encoded by KQC45565.1. Included by getModelFromHomology
- (S)-3-hydroxypalmitoyl-CoA ⇌ H2O + trans-hexadec-2-enoyl-CoA in the endoplasmic reticulum membrane. B-hydroxyacyl-CoA dehydratase (trans-hexadec-2-enoyl-CoA) (EC 4.2.1.134), encoded by KQC43059.1. Included by getModelFromHomology
- H+ + NADPH + trans-hexadec-2-enoyl-CoA → palmitoyl-CoA + NADP(+) in the endoplasmic reticulum membrane. trans-2-enoyl-CoA reductase (n-C16:0CoA) (EC 1.3.1.93), encoded by KQC44979.1. Included by getModelFromHomology
- malonyl-CoA + H+ + palmitoyl-CoA → carbon dioxide + coenzyme A + 3-oxooctadecanoyl-CoA in the endoplasmic reticulum membrane. elongase II (3-oxooctadecanoyl-CoA) (EC 2.3.1.199), encoded by KQC42449.1 or KQC43145.1 or KQC45241.1. Included by getModelFromHomology
- H+ + 3-oxooctadecanoyl-CoA + NADPH → NADP(+) + 3-hydroxyoctadecanoyl-CoA in the endoplasmic reticulum membrane. B-ketoacyl-CoA reductase (3-hydroxyoctadecanoyl-CoA) (EC 1.1.1.330), encoded by KQC45565.1. Included by getModelFromHomology
- 3-hydroxyoctadecanoyl-CoA ⇌ H2O + trans-octadec-2-enoyl-CoA in the endoplasmic reticulum membrane. B-hydroxyacyl-CoA dehydratase (trans-octadec-2-enoyl-CoA) (EC 4.2.1.134), encoded by KQC43059.1. Included by getModelFromHomology
- H+ + NADPH + trans-octadec-2-enoyl-CoA → stearoyl-CoA + NADP(+) in the endoplasmic reticulum membrane. trans-2-enoyl-CoA reductase (n-C18:0CoA) (EC 1.3.1.93), encoded by KQC44979.1. Included by getModelFromHomology
- malonyl-CoA + H+ + stearoyl-CoA → carbon dioxide + coenzyme A + 3-oxoicosanoyl-CoA in the endoplasmic reticulum membrane. elongase II or III (3-oxoicosanoyl-CoA) (EC 2.3.1.199), encoded by KQC42449.1 or KQC43145.1 or KQC45241.1. Included by getModelFromHomology
- H+ + 3-oxoicosanoyl-CoA + NADPH → NADP(+) + 3-hydroxyicosanoyl-CoA in the endoplasmic reticulum membrane. B-ketoacyl-CoA reductase (3-hydroxyicosanoyl-CoA) (EC 1.1.1.330), encoded by KQC45565.1. Included by getModelFromHomology
- 3-hydroxyicosanoyl-CoA ⇌ H2O + trans-icos-2-enoyl-CoA in the endoplasmic reticulum membrane. B-hydroxyacyl-CoA dehydratase (trans-icos-2-enoyl-CoA) (EC 4.2.1.134), encoded by KQC43059.1. Included by getModelFromHomology
- H+ + NADPH + trans-icos-2-enoyl-CoA → icosanoyl-CoA + NADP(+) in the endoplasmic reticulum membrane. trans-2-enoyl-CoA reductase (n-C20:0CoA) (EC 1.3.1.93), encoded by KQC44979.1. Included by getModelFromHomology
- malonyl-CoA + H+ + icosanoyl-CoA → carbon dioxide + coenzyme A + 3-oxodocosanoyl-CoA in the endoplasmic reticulum membrane. elongase II or III (3-oxodocosanoyl-CoA) (EC 2.3.1.199), encoded by KQC42449.1 or KQC43145.1 or KQC45241.1. Included by getModelFromHomology
- H+ + 3-oxodocosanoyl-CoA + NADPH → NADP(+) + 3-hydroxydocosanoyl-CoA in the endoplasmic reticulum membrane. B-ketoacyl-CoA reductase (3-hydroxydocosanoyl-CoA) (EC 1.1.1.330), encoded by KQC45565.1. Included by getModelFromHomology
- 3-hydroxydocosanoyl-CoA ⇌ H2O + trans-docos-2-enoyl-CoA in the endoplasmic reticulum membrane. B-hydroxyacyl-CoA dehydratase (trans-docos-2-enoyl-CoA) (EC 4.2.1.134), encoded by KQC43059.1. Included by getModelFromHomology
- H+ + NADPH + trans-docos-2-enoyl-CoA → docosanoyl-CoA + NADP(+) in the endoplasmic reticulum membrane. trans-2-enoyl-CoA reductase (n-C22:0CoA) (EC 1.3.1.93), encoded by KQC44979.1. Included by getModelFromHomology
- malonyl-CoA + H+ + docosanoyl-CoA → carbon dioxide + coenzyme A + 3-oxotetracosanoyl-CoA in the endoplasmic reticulum membrane. elongase II or III (3-oxotetracosanoyl-CoA) (EC 2.3.1.199), encoded by KQC42449.1 or KQC43145.1 or KQC45241.1. Included by getModelFromHomology
- H+ + 3-oxotetracosanoyl-CoA + NADPH → NADP(+) + 3-hydroxytetracosanoyl-CoA in the endoplasmic reticulum membrane. B-ketoacyl-CoA reductase (3-hydroxytetracosanoyl-CoA) (EC 1.1.1.330), encoded by KQC45565.1. Included by getModelFromHomology
- 3-hydroxytetracosanoyl-CoA ⇌ H2O + trans-tetracos-2-enoyl-CoA in the endoplasmic reticulum membrane. B-hydroxyacyl-CoA dehydratase (trans-tetracos-2-enoyl-CoA) (EC 4.2.1.134), encoded by KQC43059.1. Included by getModelFromHomology
- H+ + NADPH + trans-tetracos-2-enoyl-CoA → tetracosanoyl-CoA + NADP(+) in the endoplasmic reticulum membrane. trans-2-enoyl-CoA reductase (n-C24:0CoA) (EC 1.3.1.93), encoded by KQC44979.1. Included by getModelFromHomology
- malonyl-CoA + H+ + tetracosanoyl-CoA → carbon dioxide + coenzyme A + 3-oxohexacosanoyl-CoA in the endoplasmic reticulum membrane. elongase III (3-oxohexacosanoyl-CoA) (EC 2.3.1.199), encoded by KQC42449.1 or KQC43145.1 or KQC45241.1. Included by getModelFromHomology
- H+ + 3-oxohexacosanoyl-CoA + NADPH → NADP(+) + (S)-3-hydroxyhexacosanoyl-CoA in the endoplasmic reticulum membrane. B-ketoacyl-CoA reductase ((S)-3-hydroxyhexacosanoyl-CoA) (EC 1.1.1.330), encoded by KQC45565.1. Included by getModelFromHomology
- (S)-3-hydroxyhexacosanoyl-CoA ⇌ H2O + trans-hexacos-2-enoyl-CoA in the endoplasmic reticulum membrane. B-hydroxyacyl-CoA dehydratase (trans-hexacos-2-enoyl-CoA) (EC 4.2.1.134), encoded by KQC43059.1. Included by getModelFromHomology
- H+ + NADPH + trans-hexacos-2-enoyl-CoA → NADP(+) + hexacosanoyl-CoA in the endoplasmic reticulum membrane. trans-2-enoyl-CoA reductase (n-C26:0CoA) (EC 1.3.1.93), encoded by KQC44979.1. Included by getModelFromHomology
- H+ + stearoyl-CoA + oxygen + NADH → 2 H2O + NAD + oleoyl-CoA in the endoplasmic reticulum membrane. stearoyl-CoA desaturase (n-C18:0CoA -> n-C18:1CoA), ER membrane (EC 1.14.19.1), encoded by KQC43926.1. Included by getModelFromHomology
- coenzyme A + ATP + oleate ⇌ oleoyl-CoA + AMP + diphosphate in the endoplasmic reticulum membrane. fatty-acid--CoA ligase (octadecenoate), ER membrane (EC 6.2.1.3), encoded by KQC40859.1 or KQC41996.1 or KQC43218.1. Included by getModelFromHomology
- coenzyme A + ATP + stearate ⇌ stearoyl-CoA + AMP + diphosphate in the endoplasmic reticulum membrane. fatty-acid--CoA ligase (octadecanoate), ER membrane (EC 6.2.1.3), encoded by KQC40859.1 or KQC41996.1 or KQC43218.1. Included by getModelFromHomology
- H+ + palmitoyl-CoA + oxygen + NADH → 2 H2O + palmitoleoyl-CoA(4-) + NAD in the endoplasmic reticulum membrane. palmitoyl-CoA desaturase (n-C16:0CoA -> n-C16:1CoA), ER membrane (EC 1.14.19.1), encoded by KQC43926.1. Included by getModelFromHomology
- coenzyme A + ATP + palmitoleate ⇌ palmitoleoyl-CoA(4-) + AMP + diphosphate in the endoplasmic reticulum membrane. fatty-acid--CoA ligase (hexadecenoate), ER membrane (EC 6.2.1.3), encoded by KQC40859.1 or KQC41996.1 or KQC43218.1. Included by getModelFromHomology
- coenzyme A + ATP + palmitate ⇌ palmitoyl-CoA + AMP + diphosphate in the endoplasmic reticulum membrane. fatty-acid--CoA ligase (hexadecanoate), ER membrane (EC 6.2.1.3), encoded by KQC40859.1 or KQC41996.1 or KQC43218.1. Included by getModelFromHomology
- coenzyme A + ATP + myristate ⇌ myristoyl-CoA + AMP + diphosphate in the endoplasmic reticulum membrane. fatty-acid--CoA ligase (tetradecanoate), ER membrane (EC 6.2.1.3), encoded by KQC40859.1 or KQC41996.1 or KQC43218.1. Included by getModelFromHomology
- coenzyme A + ATP + laurate ⇌ diphosphate + AMP + lauroyl-CoA in the lipid particle. fatty-acid--CoA ligase (dodecanoate), lipid particle (EC 6.2.1.3), encoded by KQC40859.1 or KQC41996.1 or KQC43218.1. Included by getModelFromHomology
- coenzyme A + ATP + myristate ⇌ diphosphate + AMP + myristoyl-CoA in the lipid particle. fatty-acid--CoA ligase (tetradecanoate), lipid particle (EC 6.2.1.3), encoded by KQC40859.1 or KQC41996.1 or KQC43218.1. Included by getModelFromHomology
- coenzyme A + ATP + palmitate ⇌ diphosphate + AMP + palmitoyl-CoA in the lipid particle. fatty-acid--CoA ligase (hexadecanoate), lipid particle (EC 6.2.1.3), encoded by KQC40859.1 or KQC41996.1 or KQC43218.1. Included by getModelFromHomology
- coenzyme A + ATP + palmitoleate ⇌ diphosphate + AMP + palmitoleoyl-CoA(4-) in the lipid particle. fatty-acid--CoA ligase (hexadecenoate), lipid particle (EC 6.2.1.3), encoded by KQC40859.1 or KQC41996.1 or KQC43218.1. Included by getModelFromHomology
- coenzyme A + ATP + stearate ⇌ diphosphate + AMP + stearoyl-CoA in the lipid particle. fatty-acid--CoA ligase (octadecanoate), lipid particle (EC 6.2.1.3), encoded by KQC40859.1 or KQC41996.1 or KQC43218.1. Included by getModelFromHomology
- coenzyme A + ATP + oleate ⇌ diphosphate + AMP + oleoyl-CoA in the lipid particle. fatty-acid--CoA ligase (octadecenoate), lipid particle (EC 6.2.1.3), encoded by KQC40859.1 or KQC41996.1 or KQC43218.1. Included by getModelFromHomology
- ATP + coenzyme A + palmitoleate ⇌ AMP + diphosphate + palmitoleoyl-CoA(4-) in the peroxisome. fatty-acid--CoA ligase (hexadecenoate), peroxisome (EC 6.2.1.3), encoded by KQC44326.1. Included by getModelFromHomology
- oxygen + palmitoleoyl-CoA(4-) → hydrogen peroxide + trans-2,cis-9-hexadecadienoyl-CoA in the peroxisome. acyl-CoA oxidase (palmitoleoyl-CoA) (EC 1.3.3.6), encoded by KQC44054.1. Included by getModelFromHomology
- ATP + coenzyme A + stearate ⇌ AMP + diphosphate + stearoyl-CoA in the peroxisome. fatty-acid--CoA ligase (octadecanoate), peroxisome (EC 6.2.1.3), encoded by KQC44326.1. Included by getModelFromHomology
- oxygen + stearoyl-CoA → hydrogen peroxide + trans-octadec-2-enoyl-CoA in the peroxisome. acyl-CoA oxidase (octadecanoyl-CoA) (EC 1.3.3.6), encoded by KQC44054.1. Included by getModelFromHomology
- ATP + coenzyme A + oleate ⇌ AMP + diphosphate + oleoyl-CoA in the peroxisome. fatty-acid--CoA ligase (octadecenoate), peroxisome (EC 6.2.1.3), encoded by KQC44326.1. Included by getModelFromHomology
- oleoyl-CoA + oxygen → hydrogen peroxide + trans-2,cis-9-octadecadienoyl-CoA in the peroxisome. acyl-CoA oxidase (oleoyl-CoA) (EC 1.3.3.6), encoded by KQC44054.1. Included by getModelFromHomology
- ATP + coenzyme A + arachidate ⇌ AMP + diphosphate + icosanoyl-CoA in the cell envelope. fatty-acid--CoA ligase (arachidate), cell envelope (EC 6.2.1.3), encoded by KQC40859.1 or KQC41996.1 or KQC43218.1. Included by getModelFromHomology
- ATP + coenzyme A + behenate ⇌ AMP + diphosphate + docosanoyl-CoA in the cell envelope. fatty-acid--CoA ligase (behenate), cell envelope (EC 6.2.1.3), encoded by KQC40859.1 or KQC41996.1 or KQC43218.1. Included by getModelFromHomology
- ATP + coenzyme A + lignoceric acid ⇌ AMP + diphosphate + tetracosanoyl-CoA in the cell envelope. fatty-acid--CoA ligase (lignoceric acid), cell envelope (EC 6.2.1.3), encoded by KQC40859.1 or KQC41996.1 or KQC43218.1. Included by getModelFromHomology
- ATP + coenzyme A + cerotic acid ⇌ AMP + diphosphate + hexacosanoyl-CoA in the cell envelope. fatty-acid--CoA ligase (cerotic acid), cell envelope (EC 6.2.1.3), encoded by KQC40859.1 or KQC41996.1 or KQC43218.1. Included by getModelFromHomology
- coenzyme A + acetoacetyl-CoA → 2 acetyl-CoA in the peroxisome. acetyl-CoA C-acyltransferase (acetyl-CoA) (EC 2.3.1.16), encoded by KQC43355.1. Included by getModelFromHomology
- coenzyme A + 3-oxohexanoyl-CoA → acetyl-CoA + butanoyl-CoA in the peroxisome. acetyl-CoA C-acyltransferase (butanoyl-CoA) (EC 2.3.1.16), encoded by KQC43355.1. Included by getModelFromHomology
- oxygen + butanoyl-CoA → hydrogen peroxide + but-2-enoyl-CoA in the peroxisome. acyl-CoA oxidase (butanoyl-CoA) (EC 1.3.3.6), encoded by KQC44054.1. Included by getModelFromHomology
- coenzyme A + 3-oxooctanoyl-CoA → acetyl-CoA + hexanoyl-CoA in the peroxisome. acetyl-CoA C-acyltransferase (hexanoyl-CoA) (EC 2.3.1.16), encoded by KQC43355.1. Included by getModelFromHomology
- oxygen + hexanoyl-CoA → hydrogen peroxide + trans-hex-2-enoyl-CoA in the peroxisome. acyl-CoA oxidase (hexanoyl-CoA) (EC 1.3.3.6), encoded by KQC44054.1. Included by getModelFromHomology
- coenzyme A + 3-oxoicosanoyl-CoA → acetyl-CoA + stearoyl-CoA in the peroxisome. acetyl-CoA C-acyltransferase (stearoyl-CoA) (EC 2.3.1.16), encoded by KQC43355.1. Included by getModelFromHomology
- coenzyme A + 3-oxodocosanoyl-CoA → acetyl-CoA + icosanoyl-CoA in the peroxisome. acetyl-CoA C-acyltransferase (icosanoyl-CoA) (EC 2.3.1.16), encoded by KQC43355.1. Included by getModelFromHomology
- oxygen + icosanoyl-CoA → hydrogen peroxide + trans-icos-2-enoyl-CoA in the peroxisome. acyl-CoA oxidase (icosanoyl-CoA) (EC 1.3.3.6), encoded by KQC44054.1. Included by getModelFromHomology
- coenzyme A + 3-oxotetracosanoyl-CoA → acetyl-CoA + docosanoyl-CoA in the peroxisome. acetyl-CoA C-acyltransferase (docosanoyl-CoA) (EC 2.3.1.16), encoded by KQC43355.1. Included by getModelFromHomology
- oxygen + docosanoyl-CoA → hydrogen peroxide + trans-docos-2-enoyl-CoA in the peroxisome. acyl-CoA oxidase (docosanoyl-CoA) (EC 1.3.3.6), encoded by KQC44054.1. Included by getModelFromHomology
- coenzyme A + 3-oxo-cis-hexadec-9-enoyl-CoA → acetyl-CoA + cis-tetradec-7-enoyl-CoA in the peroxisome. acetyl-CoA C-acyltransferase (cis-tetradec-7-enoyl-CoA) (EC 2.3.1.16), encoded by KQC43355.1. Included by getModelFromHomology
- oxygen + cis-tetradec-7-enoyl-CoA → hydrogen peroxide + trans-2,cis-7-tetradecadienoyl-CoA in the peroxisome. acyl-CoA oxidase (cis-tetradec-7-enoyl-CoA) (EC 1.3.3.6), encoded by KQC44054.1. Included by getModelFromHomology
- coenzyme A + 3-oxo-cis-tetradec-7-enoyl-CoA → acetyl-CoA + cis-dodec-5-enoyl-CoA in the peroxisome. acetyl-CoA C-acyltransferase (cis-dodec-5-enoyl-CoA) (EC 2.3.1.16), encoded by KQC43355.1. Included by getModelFromHomology
- oxygen + cis-dodec-5-enoyl-CoA → hydrogen peroxide + trans-2,cis-5-dodecadienoyl-CoA in the peroxisome. acyl-CoA oxidase (cis-dodec-5-enoyl-CoA) (EC 1.3.3.6), encoded by KQC44054.1. Included by getModelFromHomology
- coenzyme A + 3-oxo-cis-dodec-5-enoyl-CoA → acetyl-CoA + cis-dec-3-enoyl-CoA in the peroxisome. acetyl-CoA C-acyltransferase (cis-dec-3-enoyl-CoA) (EC 2.3.1.16), encoded by KQC43355.1. Included by getModelFromHomology
- coenzyme A + 3-oxo-cis-octadec-9-enoyl-CoA → acetyl-CoA + cis-hexadec-7-enoyl-CoA in the peroxisome. acetyl-CoA C-acyltransferase (cis-hexadec-7-enoyl-CoA) (EC 2.3.1.16), encoded by KQC43355.1. Included by getModelFromHomology
- oxygen + cis-hexadec-7-enoyl-CoA → hydrogen peroxide + trans-2,cis-7-hexadecadienoyl-CoA in the peroxisome. acyl-CoA oxidase (cis-hexadec-7-enoyl-CoA) (EC 1.3.3.6), encoded by KQC44054.1. Included by getModelFromHomology
- coenzyme A + 3-oxo-cis-hexadec-7-enoyl-CoA → acetyl-CoA + cis-tetradec-5-enoyl-CoA in the peroxisome. acetyl-CoA C-acyltransferase (cis-tetradec-5-enoyl-CoA) (EC 2.3.1.16), encoded by KQC43355.1. Included by getModelFromHomology
- oxygen + cis-tetradec-5-enoyl-CoA → hydrogen peroxide + trans-2,cis-5-tetradecadienoyl-CoA in the peroxisome. acyl-CoA oxidase (cis-tetradec-5-enoyl-CoA) (EC 1.3.3.6), encoded by KQC44054.1. Included by getModelFromHomology
- coenzyme A + 3-oxo-cis-tetradec-5-enoyl-CoA → acetyl-CoA + cis-dodec-3-enoyl-CoA in the peroxisome. acetyl-CoA C-acyltransferase (cis-dodec-3-enoyl-CoA) (EC 2.3.1.16), encoded by KQC43355.1. Included by getModelFromHomology